Cardiolipin Biosynthesis CL(a-13:0/14:0/16:0/16:0) (SMP0309294)

Organism: Mus musculus
Category: Metabolite Pathway / Metabolic

Summary
Cardiolipin (CL) is an important component of the inner mitochondrial membrane where it constitutes about 20% of the total lipid composition. It is essential for the optimal function of numerous enzymes that are involved in mitochondrial energy metabolism (Wikipedia). Cardiolipin biosynthesis occurs mainly in the mitochondria, but there also exists an alternative synthesis route for CDP-diacylglycerol that takes place in the endoplasmic reticulum. This second route may supplement this pathway. All membrane-localized enzymes are coloured dark green in the image. First, dihydroxyacetone phosphate (or glycerone phosphate) from glycolysis is used by the cytosolic enzyme glycerol-3-phosphate dehydrogenase [NAD(+)] to synthesize sn-glycerol 3-phosphate. Second, the mitochondrial outer membrane enzyme glycerol-3-phosphate acyltransferase esterifies an acyl-group to the sn-1 position of sn-glycerol 3-phosphate to form 1-acyl-sn-glycerol 3-phosphate (lysophosphatidic acid or LPA). Third, the enzyme 1-acyl-sn-glycerol-3-phosphate acyltransferase converts LPA into phosphatidic acid (PA or 1,2-diacyl-sn-glycerol 3-phosphate) by esterifying an acyl-group to the sn-2 position of the glycerol backbone. PA is then transferred to the inner mitochondrial membrane to continue cardiolipin synthesis. Fourth, magnesium-dependent phosphatidate cytidylyltransferase catalyzes the conversion of PA into CDP-diacylglycerol. Fifth, CDP-diacylglycerol--glycerol-3-phosphate 3-phosphatidyltransferase synthesizes phosphatidylglycerophosphate (PGP). Sixth, phosphatidylglycerophosphatase and protein-tyrosine phosphatase dephosphorylates PGP to form phosphatidylglycerol (PG). Last, cardiolipin synthase catalyzes the synthesis of cardiolipin by transferring a phosphatidyl group from a second CDP-diacylglycerol to PG. It requires a divalent metal cation cofactor.

References
PMID 3027100, PMID 3755721, PMID 3015943, PMID 1721057, PMID 16682971, PMID 16141072